A KEGG organism pathway
Organism: Kiritimatiella glycovorans (Prokaryotes > Bacteria > Kiritimatiellota > Kiritimatiella)
Projected from a reference pathway through KEGG orthologs, so not all of it need apply to this organism.

Reaction sequence 1:
(1) beta-D-Glucose 6-phosphate <=> D-Glucono-1,5-lactone 6-phosphate. beta-D-Glucose 6-phosphate + NADP+ <=> D-Glucono-1,5-lactone 6-phosphate + NADPH + H+ (R02736, EC 1.1.1.363, 1.1.1.49). Catalysed by glucose-6-phosphate 1-dehydrogenase: zwf (L21SP4_00987). Alternatively: beta-D-Glucose 6-phosphate + NAD+ <=> D-Glucono-1,5-lactone 6-phosphate + NADH + H+ (R10907, EC 1.1.1.363). Catalysed by glucose-6-phosphate 1-dehydrogenase: zwf.
(2) D-Glucono-1,5-lactone 6-phosphate <=> 6-Phospho-D-gluconate. D-Glucono-1,5-lactone 6-phosphate + H2O <=> 6-Phospho-D-gluconate (R02035, EC 3.1.1.31). Catalysed by 6-phosphogluconolactonase: pgl (L21SP4_01101).
(3) 6-Phospho-D-gluconate <=> D-Ribulose 5-phosphate. 6-Phospho-D-gluconate + NADP+ <=> D-Ribulose 5-phosphate + CO2 + NADPH + H+ (R01528, EC 1.1.1.44). Catalysed by 6-phosphogluconate dehydrogenase: gndA (L21SP4_00648). Alternatively: 6-Phospho-D-gluconate + NAD+ <=> D-Ribulose 5-phosphate + CO2 + NADH + H+ (R10221, EC 1.1.1.343). Catalysed by 6-phosphogluconate dehydrogenase: gndA.

Reaction sequence 2:
(1) Acetyl-CoA <=> Acetyl phosphate. Acetyl-CoA + Orthophosphate <=> CoA + Acetyl phosphate (R00230, EC 2.3.1.8). Catalysed by phosphate acetyltransferase: pta (L21SP4_01446).
(2) Acetyl phosphate <=> Acetate. ATP + Acetate <=> ADP + Acetyl phosphate (R00315, EC 2.7.2.1). Catalysed by acetate kinase: ackA (L21SP4_01445).

Reaction sequence 3:
(1) (S)-Malate <=> Pyruvate + CO2. (S)-Malate + NADP+ <=> Pyruvate + CO2 + NADPH + H+ (R00216, EC 1.1.1.40). Catalysed by malate dehydrogenase (oxaloacetate-decarboxylating)(NADP+): maeB (L21SP4_02133).
(2) Pyruvate <=> Phosphoenolpyruvate. ATP + Pyruvate + Orthophosphate <=> AMP + Phosphoenolpyruvate + Diphosphate (R00206, EC 2.7.9.1). Catalysed by pyruvate, orthophosphate dikinase: ppdK (L21SP4_01945).

Reaction sequence 4 (genes listed for only part of it):
(1) beta-D-Glucose 6-phosphate <=> D-Glucono-1,5-lactone 6-phosphate. Reaction R02736 (zwf), as in step 1 of reaction sequence 1. Alternatively: Reaction R10907 (zwf), as in step 1 of reaction sequence 1.
(2) D-Glucono-1,5-lactone 6-phosphate <=> 6-Phospho-D-gluconate. Reaction R02035 (pgl), as in step 2 of reaction sequence 1.
(3) 6-Phospho-D-gluconate <=> D-Ribulose 5-phosphate. Reaction R01528 (gndA), as in step 3 of reaction sequence 1. Alternatively: Reaction R10221 (gndA), as in step 3 of reaction sequence 1.
(4) D-Ribulose 5-phosphate <=> D-Xylulose 5-phosphate (R01529, EC 5.1.3.1). Catalysed by ribulose-phosphate 3-epimerase: rpe (L21SP4_01034).
(5) From the product of step 3: D-Ribulose 5-phosphate <=> D-Ribose 5-phosphate. Reaction R01056. No gene is listed for this step.
(6) D-Ribose 5-phosphate + D-Xylulose 5-phosphate <=> Sedoheptulose 7-phosphate + D-Glyceraldehyde 3-phosphate. Sedoheptulose 7-phosphate + D-Glyceraldehyde 3-phosphate <=> D-Ribose 5-phosphate + D-Xylulose 5-phosphate (R01641, EC 2.2.1.1). Catalysed by transketolase: tktA (L21SP4_01787).
(7) Sedoheptulose 7-phosphate + D-Glyceraldehyde 3-phosphate <=> D-Erythrose 4-phosphate + D-Fructose 6-phosphate (R08575, EC 2.2.1.2). Catalysed by transaldolase: tal (L21SP4_00829).
(8) D-Erythrose 4-phosphate + D-Xylulose 5-phosphate <=> D-Fructose 6-phosphate + D-Glyceraldehyde 3-phosphate. D-Fructose 6-phosphate + D-Glyceraldehyde 3-phosphate <=> D-Erythrose 4-phosphate + D-Xylulose 5-phosphate (R01067, EC 2.2.1.1). Catalysed by transketolase: tktA.
(9) D-Fructose 6-phosphate <=> alpha-D-Glucose 6-phosphate. alpha-D-Glucose 6-phosphate <=> D-Fructose 6-phosphate (R13199, EC 5.3.1.9). Catalysed by glucose-6-phosphate isomerase: pgi (L21SP4_00854).
(10) alpha-D-Glucose 6-phosphate <=> beta-D-Glucose 6-phosphate (R02739, EC 5.3.1.9). Catalysed by glucose-6-phosphate isomerase: pgi.

Reaction sequence 5 (genes listed for only part of it):
(1) CO2 + D-Ribulose 1,5-bisphosphate <=> 3-Phospho-D-glycerate. Reaction R00024. No gene is listed for this step.
(2) 3-Phospho-D-glycerate <=> 3-Phospho-D-glyceroyl phosphate. ATP + 3-Phospho-D-glycerate <=> ADP + 3-Phospho-D-glyceroyl phosphate (R01512, EC 2.7.2.3). Catalysed by phosphoglycerate kinase: pgk_tpi_1 (L21SP4_00558).
(3) 3-Phospho-D-glyceroyl phosphate <=> D-Glyceraldehyde 3-phosphate. D-Glyceraldehyde 3-phosphate + Orthophosphate + NAD+ <=> 3-Phospho-D-glyceroyl phosphate + NADH + H+ (R01061, EC 1.2.1.12). Catalysed by glyceraldehyde 3-phosphate dehydrogenase (phosphorylating): gap (L21SP4_00485).
(4) D-Glyceraldehyde 3-phosphate <=> Glycerone phosphate (R01015, EC 5.3.1.1). Catalysed by triosephosphate isomerase (TIM): L21SP4_00391, L21SP4_00559.
(5) D-Glyceraldehyde 3-phosphate + Glycerone phosphate <=> D-Fructose 1,6-bisphosphate. D-Fructose 1,6-bisphosphate <=> Glycerone phosphate + D-Glyceraldehyde 3-phosphate (R01068, EC 4.1.2.13). Catalysed by fructose-bisphosphate aldolase, class II: fba (L21SP4_00013), fbaA (L21SP4_01239); fructose-bisphosphate aldolase, class I: fbaB (L21SP4_00875).
(6) D-Fructose 1,6-bisphosphate <=> D-Fructose 6-phosphate. Reaction R00762. No gene is listed for this step.
(7) D-Fructose 6-phosphate + D-Glyceraldehyde 3-phosphate <=> D-Erythrose 4-phosphate + D-Xylulose 5-phosphate. Reaction R01067 (tktA), as in step 8 of reaction sequence 4.
(8) D-Erythrose 4-phosphate + Glycerone phosphate <=> Sedoheptulose 1,7-bisphosphate. Sedoheptulose 1,7-bisphosphate <=> Glycerone phosphate + D-Erythrose 4-phosphate (R01829, EC 4.1.2.13). Catalysed by fructose-bisphosphate aldolase, class II: fba, fbaA; fructose-bisphosphate aldolase, class I: fbaB.
(9) From the product of step 7: D-Erythrose 4-phosphate + D-Fructose 6-phosphate <=> Sedoheptulose 7-phosphate + D-Glyceraldehyde 3-phosphate. Reaction R08575 (tal), as in step 7 of reaction sequence 4.
(10) From the product of step 8: Sedoheptulose 1,7-bisphosphate <=> Sedoheptulose 7-phosphate. Reaction R01845. No gene is listed for this step.
(11) Sedoheptulose 7-phosphate + D-Glyceraldehyde 3-phosphate <=> D-Ribose 5-phosphate + D-Xylulose 5-phosphate. Reaction R01641 (tktA), as in step 6 of reaction sequence 4.
(12) D-Ribose 5-phosphate <=> D-Ribulose 5-phosphate. Reaction R01056. No gene is listed for this step.
(13) From the product of step 11: D-Xylulose 5-phosphate <=> D-Ribulose 5-phosphate. Reaction R01529 (rpe), as in step 4 of reaction sequence 4.
(14) D-Ribulose 5-phosphate <=> D-Ribulose 1,5-bisphosphate. Reaction R01523. No gene is listed for this step.

Reaction sequence 6 (genes listed for only part of it):
(1) CO2 <=> CO. Reaction R07157. No gene is listed for this step.
(2) From the substrate of step 1: CO2 <=> Formate. Reaction R00134 or R12754. No gene is listed for this step.
(3) Formate + Tetrahydrofolate <=> 10-Formyltetrahydrofolate. Tetrahydrofolate + Formate + ATP <=> ADP + Orthophosphate + 10-Formyltetrahydrofolate (R00943, EC 6.3.4.3). Catalysed by methylenetetrahydrofolate dehydrogenase (NADP+) / methenyltetrahydrofolate cyclohydrolase / formyltetrahydrofolate synthetase: fhs (L21SP4_02432).
(4) 10-Formyltetrahydrofolate <=> 5,10-Methenyltetrahydrofolate. 5,10-Methenyltetrahydrofolate + H2O <=> 10-Formyltetrahydrofolate + H+ (R01655, EC 3.5.4.9). Catalysed by methylenetetrahydrofolate dehydrogenase (NADP+) / methenyltetrahydrofolate cyclohydrolase / formyltetrahydrofolate synthetase: fhs; methylenetetrahydrofolate dehydrogenase (NADP+) / methenyltetrahydrofolate cyclohydrolase: folD (L21SP4_01838).
(5) 5,10-Methenyltetrahydrofolate <=> 5,10-Methylenetetrahydrofolate. 5,10-Methylenetetrahydrofolate + NADP+ <=> 5,10-Methenyltetrahydrofolate + NADPH (R01220, EC 1.5.1.5). Catalysed by methylenetetrahydrofolate dehydrogenase (NADP+) / methenyltetrahydrofolate cyclohydrolase / formyltetrahydrofolate synthetase: fhs; methylenetetrahydrofolate dehydrogenase (NADP+) / methenyltetrahydrofolate cyclohydrolase: folD.
(6) 5,10-Methylenetetrahydrofolate <=> 5-Methyltetrahydrofolate. 5-Methyltetrahydrofolate + NAD+ <=> 5,10-Methylenetetrahydrofolate + NADH + H+ (R07168, EC 1.5.1.54). Catalysed by methylenetetrahydrofolate reductase (NADH): metF (L21SP4_02016), L21SP4_02431.
(7) CO + 5-Methyltetrahydrofolate <=> Tetrahydrofolate + Acetyl-CoA. 5-Methyltetrahydrofolate + Co(I) corrinoid protein + H+ <=> Methyl-Co(III) corrinoid protein + Tetrahydrofolate (R02289, EC 2.1.1.258). Catalysed by 5-methyltetrahydrofolate corrinoid/iron sulfur protein methyltransferase: acsE_1 (L21SP4_02015), acsE_2 (L21SP4_02433). Then: Acetyl-CoA + Co(I) corrinoid protein + H+ <=> CO + Methyl-Co(III) corrinoid protein + CoA (R08433). No gene is listed for this reaction. Alternatively: Tetrahydrofolate + Acetyl-CoA <=> 5-Methyltetrahydrofolate + CoA + CO (R10243, EC 2.1.1.258). Catalysed by 5-methyltetrahydrofolate corrinoid/iron sulfur protein methyltransferase: acsE_1, acsE_2.

Reaction sequence 7 (genes listed for only part of it):
(1) D-Gluconic acid <=> 2-Dehydro-3-deoxy-D-gluconate. Reaction R01538. No gene is listed for this step.
(2) 2-Dehydro-3-deoxy-D-gluconate <=> 2-Dehydro-3-deoxy-6-phospho-D-gluconate. ATP + 2-Dehydro-3-deoxy-D-gluconate <=> ADP + 2-Dehydro-3-deoxy-6-phospho-D-gluconate (R01541, EC 2.7.1.45). Catalysed by 2-dehydro-3-deoxygluconokinase: L21SP4_00647, kdgK_2 (L21SP4_01675).
(3) 2-Dehydro-3-deoxy-6-phospho-D-gluconate <=> D-Glyceraldehyde 3-phosphate + Pyruvate (R05605, EC 4.1.2.14). Catalysed by 2-dehydro-3-deoxyphosphogluconate aldolase / (4S)-4-hydroxy-2-oxoglutarate aldolase: eda (L21SP4_01676).
(4) D-Glyceraldehyde 3-phosphate <=> 3-Phospho-D-glyceroyl phosphate. Reaction R01061 (gap), as in step 3 of reaction sequence 5.
(5) 3-Phospho-D-glyceroyl phosphate <=> 3-Phospho-D-glycerate. Reaction R01512 (pgk_tpi_1), as in step 2 of reaction sequence 5.

Further reactions:
- Acetyl-CoA <=> Malonyl-CoA. ATP + Acetyl-CoA + HCO3- <=> ADP + Orthophosphate + Malonyl-CoA (R00742, EC 6.4.1.2). Catalysed by acetyl-CoA carboxylase, biotin carboxylase subunit: accC (L21SP4_00816); acetyl-CoA carboxylase carboxyl transferase subunit alpha: accA (L21SP4_01026); acetyl-CoA carboxylase carboxyl transferase subunit beta: accD (L21SP4_01127); acetyl-CoA carboxylase biotin carboxyl carrier protein: accB (L21SP4_00815).
- 4-Hydroxy-2-oxopentanoate <=> Pyruvate + Acetaldehyde. Acetaldehyde + Pyruvate <=> 4-Hydroxy-2-oxopentanoate (R00750, EC 4.1.3.39). Catalysed by 4-hydroxy 2-oxovalerate aldolase: L21SP4_00717.
- Acetaldehyde <=> Acetyl-CoA. Acetaldehyde + CoA + NAD+ <=> Acetyl-CoA + NADH + H+ (R00228, EC 1.2.1.10). Catalysed by acetaldehyde dehydrogenase / alcohol dehydrogenase: adhE (L21SP4_02481).
- Acetyl-CoA <=> Pyruvate. 2 Reduced ferredoxin + Acetyl-CoA + CO2 + 2 H+ <=> 2 Oxidized ferredoxin + Pyruvate + CoA (R01196, EC 1.2.7.1). Catalysed by pyruvate-ferredoxin/flavodoxin oxidoreductase: nifJ (L21SP4_00338).
- Acetyl-CoA <=> Pyruvate. Pyruvate + CoA + Oxidized flavodoxin <=> Acetyl-CoA + CO2 + Reduced flavodoxin (R10866, EC 1.2.8.1). Catalysed by pyruvate-ferredoxin/flavodoxin oxidoreductase: nifJ.
- Pyruvate <=> Phosphoenolpyruvate. ATP + Pyruvate + H2O <=> AMP + Phosphoenolpyruvate + Orthophosphate (R00199, EC 2.7.9.2). Catalysed by pyruvate, water dikinase: L21SP4_01148.
- Pyruvate <=> Oxaloacetate. ATP + Pyruvate + HCO3- <=> ADP + Orthophosphate + Oxaloacetate (R00344, EC 6.4.1.1). Catalysed by pyruvate carboxylase subunit B: L21SP4_00826.
- 2-Oxoglutarate <=> Isocitrate. Isocitrate + NADP+ <=> 2-Oxoglutarate + CO2 + NADPH + H+ (R00267, EC 1.1.1.42). Catalysed by isocitrate dehydrogenase: icd (L21SP4_00989).
- Isocitrate <=> cis-Aconitate. Isocitrate <=> cis-Aconitate + H2O (R01900, EC 4.2.1.3). Catalysed by aconitate hydratase: citB (L21SP4_00761).
- cis-Aconitate <=> Citrate. Citrate <=> cis-Aconitate + H2O (R01325, EC 4.2.1.3). Catalysed by aconitate hydratase: citB.
- Oxaloacetate + Acetyl-CoA <=> Citrate. Citrate + CoA <=> Acetyl-CoA + H2O + Oxaloacetate (R00351, EC 2.3.3.1). Catalysed by citrate synthase: gltA2 (L21SP4_00845).
- Isocitrate <=> Oxalosuccinate. Isocitrate + NADP+ <=> Oxalosuccinate + NADPH + H+ (R01899, EC 1.1.1.42). Catalysed by isocitrate dehydrogenase: icd.
- Oxalosuccinate <=> 2-Oxoglutarate. Oxalosuccinate <=> 2-Oxoglutarate + CO2 (R00268, EC 1.1.1.42). Catalysed by isocitrate dehydrogenase: icd.
- 2-Oxoglutarate <=> L-Glutamate. L-Glutamate + NADP+ + H2O <=> 2-Oxoglutarate + Ammonia + NADPH + H+ (R00248, EC 1.4.1.13, 1.4.1.4). Catalysed by glutamate dehydrogenase (NADP+): gdhA (L21SP4_00568); glutamate synthase (NADPH) small chain: gltD (L21SP4_01100), gltB_1 (L21SP4_01293).
- Glycine <=> L-Serine. 5,10-Methylenetetrahydrofolate + Glycine + H2O <=> Tetrahydrofolate + L-Serine (R00945, EC 2.1.2.1). Catalysed by glycine hydroxymethyltransferase: glyA2 (L21SP4_00712), glyA (L21SP4_01852).
- D-Glycerate <=> 2-Phospho-D-glycerate. D-Glycerate + ATP <=> 2-Phospho-D-glycerate + ADP (R08572, EC 2.7.1.165). Catalysed by glycerate 2-kinase: garK (L21SP4_00474).
- 2-Phospho-D-glycerate <=> Phosphoenolpyruvate. 2-Phospho-D-glycerate <=> Phosphoenolpyruvate + H2O (R00658, EC 4.2.1.11). Catalysed by enolase 1/2/3: eno (L21SP4_02068).
- Phenylacetic acid <=> Phenylacetyl-CoA. ATP + Phenylacetic acid + CoA <=> AMP + Diphosphate + Phenylacetyl-CoA (R02539, EC 6.2.1.30). Catalysed by phenylacetate-CoA ligase: L21SP4_00539.
- L-Aspartate <=> 4-Phospho-L-aspartate. ATP + L-Aspartate <=> ADP + 4-Phospho-L-aspartate (R00480, EC 2.7.2.4). Catalysed by aspartate kinase: lysC (L21SP4_01846).
- 4-Phospho-L-aspartate <=> L-Aspartate 4-semialdehyde. L-Aspartate 4-semialdehyde + Orthophosphate + NADP+ <=> 4-Phospho-L-aspartate + NADPH + H+ (R02291, EC 1.2.1.11). Catalysed by aspartate-semialdehyde dehydrogenase: asd (L21SP4_00344).
- Methylamine <=> 2-(Methylthio)ethanesulfonate. Methylamine + Coenzyme M <=> Ammonia + 2-(Methylthio)ethanesulfonate (R09998, EC 2.1.1.247). Catalysed by [methyl-Co(III) methylamine-specific corrinoid protein]:coenzyme M methyltransferase: L21SP4_02246.
- Dimethylamine <=> 2-(Methylthio)ethanesulfonate. Dimethylamine + Coenzyme M <=> 2-(Methylthio)ethanesulfonate + Methylamine (R09999, EC 2.1.1.247). Catalysed by [methyl-Co(III) methylamine-specific corrinoid protein]:coenzyme M methyltransferase: L21SP4_02246.
- Trimethylamine <=> 2-(Methylthio)ethanesulfonate. Trimethylamine + Coenzyme M <=> 2-(Methylthio)ethanesulfonate + Dimethylamine (R09124, EC 2.1.1.247, 2.1.1.250). Catalysed by [methyl-Co(III) methylamine-specific corrinoid protein]:coenzyme M methyltransferase: L21SP4_02246; trimethylamine---corrinoid protein Co-methyltransferase: L21SP4_01752, L21SP4_01753.
- D-Galacturonate <=> D-Tagaturonate (R01983, EC 5.3.1.12). Catalysed by glucuronate isomerase: uxaC (L21SP4_00650).
- D-Fructose 6-phosphate <=> D-Fructose 1,6-bisphosphate. ATP + D-Fructose 6-phosphate <=> ADP + D-Fructose 1,6-bisphosphate (R00756, EC 2.7.1.11). Catalysed by 6-phosphofructokinase 1: pfp_1 (L21SP4_00130); ATP-dependent phosphofructokinase / diphosphate-dependent phosphofructokinase: pfkA1 (L21SP4_01271), pfp_2 (L21SP4_01747).
- Sulfate <=> Adenylyl sulfate. ATP + Sulfate <=> Diphosphate + Adenylyl sulfate (R00529, EC 2.7.7.4). Catalysed by sulfate adenylyltransferase: sat_cysC (L21SP4_02316).
- Thiosulfate <=> Tetrathionate. 2 Thiosulfate + Decylubiquinone <=> Tetrathionate + Decylubiquinol (R07177, EC 1.8.5.2). Catalysed by thiosulfate dehydrogenase (quinone) large subunit: L21SP4_01146.
- (Z)-But-2-ene-1,2,3-tricarboxylate <=> (2S,3R)-3-Hydroxybutane-1,2,3-tricarboxylate. (2S,3R)-3-Hydroxybutane-1,2,3-tricarboxylate <=> (Z)-But-2-ene-1,2,3-tricarboxylate + H2O (R04425, EC 4.2.1.99). Catalysed by aconitate hydratase A / 2-methylisocitrate dehydratase: citB.
- Pyruvate <=> Acetyl-CoA. Pyruvate + CoA + NAD+ <=> Acetyl-CoA + CO2 + NADH + H+ (R00209, EC 1.2.1.104). Catalysed by pyruvate dehydrogenase E1 component: aceE (L21SP4_02203); dihydrolipoyl dehydrogenase: pdhD (L21SP4_01434); pyruvate dehydrogenase E2 component (dihydrolipoyllysine-residue acetyltransferase): pdhC_2 (L21SP4_01433), aceF (L21SP4_02204).
- Oxaloacetate <=> Phosphoenolpyruvate. GTP + Oxaloacetate <=> GDP + Phosphoenolpyruvate + CO2 (R00431, EC 4.1.1.32). Catalysed by phosphoenolpyruvate carboxykinase (GTP): pckG (L21SP4_01519).
- Oxaloacetate <=> Phosphoenolpyruvate. ITP + Oxaloacetate <=> IDP + Phosphoenolpyruvate + CO2 (R00726, EC 4.1.1.32). Catalysed by phosphoenolpyruvate carboxykinase (GTP): pckG.
- L-Glutamate <=> L-Glutamine. 2 L-Glutamate + 2 Oxidized ferredoxin <=> L-Glutamine + 2-Oxoglutarate + 2 Reduced ferredoxin + 2 H+ (R00021, EC 1.4.7.1). Catalysed by glutamate synthase (ferredoxin): gltB_2 (L21SP4_01294).
- L-Glutamate <=> L-Glutamine. 2 L-Glutamate + NADP+ <=> L-Glutamine + 2-Oxoglutarate + NADPH + H+ (R00114, EC 1.4.1.13). Catalysed by glutamate synthase (NADPH) small chain: gltD, gltB_1.
- 2-Oxoglutarate <=> Succinyl-CoA. 2-Oxoglutarate + CoA + NAD+ <=> Succinyl-CoA + CO2 + NADH + H+ (R08549, EC 1.2.1.105). Catalysed by dihydrolipoyl dehydrogenase: pdhD.
- L-Glutamate <=> L-Glutamyl-tRNA(Glu). tRNA(Glu) + L-Glutamate + ATP <=> L-Glutamyl-tRNA(Glu) + Diphosphate + AMP (R05578, EC 6.1.1.17). Catalysed by glutamyl-tRNA synthetase: gltX (L21SP4_00526).
- 3-Phospho-D-glycerate <=> 3-Phosphonooxypyruvate. 3-Phospho-D-glycerate + NAD+ <=> 3-Phosphonooxypyruvate + NADH + H+ (R01513, EC 1.1.1.95). Catalysed by D-3-phosphoglycerate dehydrogenase / 2-oxoglutarate reductase: serA (L21SP4_00965).
- D-Fructose 6-phosphate <=> D-Erythrose 4-phosphate. D-Fructose 6-phosphate + Orthophosphate <=> Acetyl phosphate + D-Erythrose 4-phosphate + H2O (R00761, EC 4.1.2.22). Catalysed by xylulose-5-phosphate/fructose-6-phosphate phosphoketolase: xpkA (L21SP4_00144).
- D-Fructose 6-phosphate <=> D-Fructose 1,6-bisphosphate. Diphosphate + D-Fructose 6-phosphate <=> Orthophosphate + D-Fructose 1,6-bisphosphate (R00764, EC 2.7.1.90). Catalysed by ATP-dependent phosphofructokinase / diphosphate-dependent phosphofructokinase: pfkA1, pfp_2.
- D-Ribose 5-phosphate <=> 5-Phospho-alpha-D-ribose 1-diphosphate. ATP + D-Ribose 5-phosphate <=> AMP + 5-Phospho-alpha-D-ribose 1-diphosphate (R01049, EC 2.7.6.1). Catalysed by ribose-phosphate pyrophosphokinase: prs (L21SP4_01188).
- Glutaconyl-1-CoA <=> Crotonoyl-CoA. Glutaconyl-1-CoA <=> Crotonoyl-CoA + CO2 (R03028, EC 1.3.8.6, 7.2.4.5). Catalysed by carboxybiotin decarboxylase: L21SP4_00825.
- L-Serine <=> O-Acetyl-L-serine. L-Serine + Acetyl-CoA <=> O-Acetyl-L-serine + CoA (R00586, EC 2.3.1.30). Catalysed by serine O-acetyltransferase: cysE (L21SP4_00758).
- Hydrogen sulfide + O-Acetyl-L-serine <=> Acetate + L-Cysteine. O-Acetyl-L-serine + Hydrogen sulfide <=> L-Cysteine + Acetate (R00897, EC 2.5.1.47). Catalysed by cysteine synthase: cysK (L21SP4_00971).
- L-Serine <=> 5,10-Methylenetetrahydromethanopterin. L-Serine + 5,6,7,8-Tetrahydromethanopterin <=> 5,10-Methylenetetrahydromethanopterin + Glycine + H2O (R09099, EC 2.1.2.1). Catalysed by glycine hydroxymethyltransferase: glyA2, glyA.
- 2-Phospho-D-glycerate <=> 3-Phospho-D-glycerate (R01518, EC 5.4.2.11, 5.4.2.12). Catalysed by 2,3-bisphosphoglycerate-dependent phosphoglycerate mutase: gpmA (L21SP4_01985); 2,3-bisphosphoglycerate-independent phosphoglycerate mutase: gpmI (L21SP4_00597); 2,3-bisphosphoglycerate-independent phosphoglycerate mutase: L21SP4_01383, L21SP4_01443.
- alpha-D-Glucose 6-phosphate <=> beta-D-Fructose 6-phosphate (R02740, EC 5.3.1.9). Catalysed by glucose-6-phosphate isomerase: pgi.
- L-Aspartate 4-semialdehyde <=> (2S,4S)-4-Hydroxy-2,3,4,5-tetrahydrodipicolinate. L-Aspartate 4-semialdehyde + Pyruvate <=> (2S,4S)-4-Hydroxy-2,3,4,5-tetrahydrodipicolinate + H2O (R10147, EC 4.3.3.7). Catalysed by 4-hydroxy-tetrahydrodipicolinate synthase: dapA (L21SP4_00442).
- Ammonia <=> L-Glutamine. ATP + L-Glutamate + Ammonia <=> ADP + Orthophosphate + L-Glutamine (R00253, EC 6.3.1.2). Catalysed by glutamine synthetase: glnA (L21SP4_01522).
- 3'-Phosphoadenylyl sulfate <=> Adenylyl sulfate. 3'-Phosphoadenylyl sulfate + H2O <=> Adenylyl sulfate + Orthophosphate (R00508, EC 3.1.3.7). Catalysed by 3'(2'), 5'-bisphosphate nucleotidase: cysQ (L21SP4_02318).
- UDP-glucose <=> UDP-glucuronate. UDP-glucose + H2O + 2 NAD+ <=> UDP-glucuronate + 2 NADH + 2 H+ (R00286, EC 1.1.1.22). Catalysed by UDPglucose 6-dehydrogenase: tuaD (L21SP4_01257).
- (R)-Lactate <=> Pyruvate. (R)-Lactate + NAD+ <=> Pyruvate + NADH + H+ (R00704, EC 1.1.1.28). Catalysed by D-lactate dehydrogenase: ldhA (L21SP4_02150).
- Ethanol <=> Acetaldehyde. Ethanol + NAD+ <=> Acetaldehyde + NADH + H+ (R00754, EC 1.1.1.1). Catalysed by acetaldehyde dehydrogenase / alcohol dehydrogenase: adhE.
- D-Fructose 1-phosphate <=> Glycerone phosphate. D-Fructose 1-phosphate <=> Glycerone phosphate + D-Glyceraldehyde (R02568, EC 4.1.2.13). Catalysed by fructose-bisphosphate aldolase, class II: fba, fbaA; fructose-bisphosphate aldolase, class I: fbaB.
- D-Glucose 1-phosphate <=> alpha-D-Glucose. D-Glucose 1-phosphate + H2O <=> alpha-D-Glucose + Orthophosphate (R00947, EC 3.1.3.10). Catalysed by glucose-1-phosphatase: yihX (L21SP4_02269).
- alpha-D-Glucose <=> beta-D-Glucose (R01602, EC 5.1.3.3). Catalysed by aldose 1-epimerase: mro (L21SP4_00242).
- beta-D-Glucose <=> beta-D-Glucose 6-phosphate. ATP + beta-D-Glucose <=> ADP + beta-D-Glucose 6-phosphate (R01600, EC 2.7.1.2). Catalysed by glucokinase: L21SP4_00296, L21SP4_02182.
- alpha-D-Glucose <=> alpha-D-Glucose 6-phosphate. ATP + alpha-D-Glucose <=> ADP + alpha-D-Glucose 6-phosphate (R01786, EC 2.7.1.2). Catalysed by glucokinase: L21SP4_00296, L21SP4_02182.
- Butanal <=> Butanoyl-CoA. Butanal + CoA + NAD+ <=> Butanoyl-CoA + NADH + H+ (R01172, EC 1.2.1.10). Catalysed by acetaldehyde dehydrogenase / alcohol dehydrogenase: adhE.
- Benzoyl phosphate <=> Benzoate. Benzoyl phosphate + H2O <=> Benzoate + Orthophosphate (R01421, EC 3.6.1.7). Catalysed by acylphosphatase: acyP (L21SP4_01049).
- D-Glucuronate <=> D-Fructuronate (R01482, EC 5.3.1.12). Catalysed by glucuronate isomerase: uxaC.
- O-Phospho-L-homoserine <=> L-Threonine. O-Phospho-L-homoserine + H2O <=> L-Threonine + Orthophosphate (R01466, EC 4.2.3.1). Catalysed by threonine synthase: thrC (L21SP4_00832).
- L-Homoserine <=> L-Aspartate 4-semialdehyde. L-Homoserine + NAD+ <=> L-Aspartate 4-semialdehyde + NADH + H+ (R01773, EC 1.1.1.3). Catalysed by homoserine dehydrogenase: hom (L21SP4_01444).
- L-Homoserine <=> L-Aspartate 4-semialdehyde. L-Homoserine + NADP+ <=> L-Aspartate 4-semialdehyde + NADPH + H+ (R01775, EC 1.1.1.3). Catalysed by homoserine dehydrogenase: hom.
- L-Homoserine <=> O-Succinyl-L-homoserine. Succinyl-CoA + L-Homoserine <=> CoA + O-Succinyl-L-homoserine (R01777, EC 2.3.1.46). Catalysed by homoserine O-acetyltransferase/O-succinyltransferase: metX (L21SP4_00976).
- L-Rhamnose <=> L-Rhamnulose (R02437, EC 5.3.1.14). Catalysed by L-rhamnose isomerase: rhaA (L21SP4_00462).
- L-Rhamnulose <=> L-Rhamnulose 1-phosphate. ATP + L-Rhamnulose <=> ADP + L-Rhamnulose 1-phosphate (R03014, EC 2.7.1.5). Catalysed by rhamnulokinase: rhaB (L21SP4_01498).
- LL-2,6-Diaminoheptanedioate <=> meso-2,6-Diaminoheptanedioate (R02735, EC 5.1.1.7). Catalysed by diaminopimelate epimerase: dapF (L21SP4_00833).
- meso-2,6-Diaminoheptanedioate <=> L-Lysine. meso-2,6-Diaminoheptanedioate <=> L-Lysine + CO2 (R00451, EC 4.1.1.20). Catalysed by diaminopimelate decarboxylase: lysA (L21SP4_00441).
- L-Fuculose 1-phosphate <=> (S)-Lactaldehyde + Glycerone phosphate. L-Fuculose 1-phosphate <=> Glycerone phosphate + (S)-Lactaldehyde (R02262, EC 4.1.2.17). Catalysed by L-fuculose-phosphate aldolase: araD (L21SP4_02348).
- D-Fructose <=> D-Fructose 1-phosphate. Protein N(pi)-phospho-L-histidine + D-Fructose <=> Protein histidine + D-Fructose 1-phosphate (R03232, EC 2.7.1.202). Catalysed by fructose PTS system EIIBC or EIIC component: fruA_2 (L21SP4_00347).
- O-Phospho-L-serine <=> 3-Phosphonooxypyruvate. O-Phospho-L-serine + 2-Oxoglutarate <=> 3-Phosphonooxypyruvate + L-Glutamate (R04173, EC 2.6.1.52). Catalysed by phosphoserine aminotransferase: serC (L21SP4_00848).
- 2,3,4,5-Tetrahydrodipicolinate <=> (2S,4S)-4-Hydroxy-2,3,4,5-tetrahydrodipicolinate. 2,3,4,5-Tetrahydrodipicolinate + NAD+ + H2O <=> (2S,4S)-4-Hydroxy-2,3,4,5-tetrahydrodipicolinate + NADH + H+ (R04198, EC 1.17.1.8). Catalysed by 4-hydroxy-tetrahydrodipicolinate reductase: dapB (L21SP4_00443).
- 2,3,4,5-Tetrahydrodipicolinate <=> (2S,4S)-4-Hydroxy-2,3,4,5-tetrahydrodipicolinate. 2,3,4,5-Tetrahydrodipicolinate + NADP+ + H2O <=> (2S,4S)-4-Hydroxy-2,3,4,5-tetrahydrodipicolinate + NADPH + H+ (R04199, EC 1.17.1.8). Catalysed by 4-hydroxy-tetrahydrodipicolinate reductase: dapB.
- N-Succinyl-LL-2,6-diaminoheptanedioate <=> N-Succinyl-2-L-amino-6-oxoheptanedioate. N-Succinyl-LL-2,6-diaminoheptanedioate + 2-Oxoglutarate <=> N-Succinyl-2-L-amino-6-oxoheptanedioate + L-Glutamate (R04475, EC 2.6.1.17). Catalysed by acetylornithine/N-succinyldiaminopimelate aminotransferase: argD (L21SP4_00439).
- 1,2-Dichloroethane <=> 2-Chloroethanol. 1,2-Dichloroethane + H2O <=> 2-Chloroethanol + Hydrochloric acid (R05284, EC 3.8.1.5). Catalysed by haloalkane dehalogenase: dhmA_3 (L21SP4_02395).
- trans-1,3-Dichloropropene <=> trans-3-Chloro-2-propene-1-ol. trans-1,3-Dichloropropene + H2O <=> trans-3-Chloro-2-propene-1-ol + Hydrochloric acid (R05367, EC 3.8.1.5). Catalysed by haloalkane dehalogenase: dhmA_3.
- trans-3-Chloro-2-propene-1-ol <=> trans-3-Chloroallyl aldehyde. trans-3-Chloro-2-propene-1-ol + NAD+ <=> trans-3-Chloroallyl aldehyde + NADH + H+ (R05233, EC 1.1.1.1). Catalysed by acetaldehyde dehydrogenase / alcohol dehydrogenase: adhE.
- cis-1,3-Dichloropropene <=> cis-3-Chloro-2-propene-1-ol. cis-1,3-Dichloropropene + H2O <=> cis-3-Chloro-2-propene-1-ol + Hydrochloric acid (R05368, EC 3.8.1.5). Catalysed by haloalkane dehalogenase: dhmA_3.
- cis-3-Chloro-2-propene-1-ol <=> cis-3-Chloroallyl aldehyde. cis-3-Chloro-2-propene-1-ol + NAD+ <=> cis-3-Chloroallyl aldehyde + NADH + H+ (R05234, EC 1.1.1.1). Catalysed by acetaldehyde dehydrogenase / alcohol dehydrogenase: adhE.
- 1,3,4,6-Tetrachloro-1,4-cyclohexadiene <=> 2,4,5-Trichloro-2,5-cyclohexadiene-1-ol. 1,3,4,6-Tetrachloro-1,4-cyclohexadiene + H2O <=> 2,4,5-Trichloro-2,5-cyclohexadiene-1-ol + Hydrochloric acid (R05369, EC 3.8.1.5). Catalysed by haloalkane dehalogenase: dhmA_3.
- 2,4,5-Trichloro-2,5-cyclohexadiene-1-ol <=> 2,5-Dichloro-2,5-cyclohexadiene-1,4-diol. 2,4,5-Trichloro-2,5-cyclohexadiene-1-ol + H2O <=> 2,5-Dichloro-2,5-cyclohexadiene-1,4-diol + Hydrochloric acid (R05370, EC 3.8.1.5). Catalysed by haloalkane dehalogenase: dhmA_3.
- 1-Hydroxymethylnaphthalene <=> 1-Naphthaldehyde. 1-Hydroxymethylnaphthalene + NAD+ <=> 1-Naphthaldehyde + NADH + H+ (R06917, EC 1.1.1.1). Catalysed by acetaldehyde dehydrogenase / alcohol dehydrogenase: adhE.
- (2-Naphthyl)methanol <=> 2-Naphthaldehyde. (2-Naphthyl)methanol + NAD+ <=> 2-Naphthaldehyde + NADH + H+ (R06927, EC 1.1.1.1). Catalysed by acetaldehyde dehydrogenase / alcohol dehydrogenase: adhE.
- beta-1,2,3,4,5,6-Hexachlorocyclohexane <=> beta-2,3,4,5,6-Pentachlorocyclohexanol. beta-1,2,3,4,5,6-Hexachlorocyclohexane + H2O <=> beta-2,3,4,5,6-Pentachlorocyclohexanol + Hydrochloric acid (R07669, EC 3.8.1.5). Catalysed by haloalkane dehalogenase: dhmA_3.
- beta-2,3,4,5,6-Pentachlorocyclohexanol <=> beta-2,3,5,6-Tetrachloro-1,4-cyclohexanediol. beta-2,3,4,5,6-Pentachlorocyclohexanol + H2O <=> beta-2,3,5,6-Tetrachloro-1,4-cyclohexanediol + Hydrochloric acid (R07670, EC 3.8.1.5). Catalysed by haloalkane dehalogenase: dhmA_3.

Other genes on the map:
- kduI (L21SP4_02421): 4-deoxy-L-threo-5-hexosulose-uronate ketol-isomerase [K01815; EC 5.3.1.17]
- fdx5 (L21SP4_01662): 2Fe-2S ferredoxin-5 [K04755]

This pathway is Microbial metabolism in diverse environments - Kiritimatiella glycovorans.
KEGG pathway vbl01120
Class: Pathway map

Modules complete in this genome:
- Pentose phosphate pathway, oxidative phase, glucose-6P => ribulose-5P (M00006)
- Phosphate acetyltransferase-acetate kinase pathway, acetyl-CoA => acetate (M00579)
- CAM (Crassulacean acid metabolism), light (M00169)

Related pathways:
- Glycolysis / Gluconeogenesis; Citrate cycle (TCA cycle); Pentose phosphate pathway; Fructose and mannose metabolism; Ascorbate and aldarate metabolism; Purine metabolism; Glycine, serine and threonine metabolism; Lysine biosynthesis; Lysine degradation; Tyrosine metabolism; Phenylalanine metabolism; Chlorocyclohexane and chlorobenzene degradation; Benzoate degradation; Pyruvate metabolism; Chloroalkane and chloroalkene degradation; Naphthalene degradation; Glyoxylate and dicarboxylate metabolism; Methane metabolism; Carbon fixation by Calvin cycle; Other carbon fixation pathways; Vitamin B6 metabolism; Nicotinate and nicotinamide metabolism; Nitrogen metabolism; Sulfur metabolism
